MJR8396C (wtscott31/megasphaera-mjr8396c-gem): L-valine biosynthesis
Organism: an organism or community that the file does not name
21 reactions and 6 genes.

reaction | equation | compartment | EC | gene rule | PMID
L-Leucine:2-oxoglutarate aminotransferase | 2-Oxoglutarate + L-Leucine <=> L-Glutamate + 4MOP | cytosol | 2.6.1.6, 2.6.1.42 | - | -
L-Valine:2-oxoglutarate aminotransferase | 2-Oxoglutarate + L-Valine <=> L-Glutamate + 3-Methyl-2-oxobutanoate | cytosol | 2.6.1.6, 2.6.1.42 | - | -
L-Isoleucine:2-oxoglutarate aminotransferase | 2-Oxoglutarate + L-Isoleucine <=> L-Glutamate + 3MOP | cytosol | 2.6.1.6, 2.6.1.42 | - | -
(R)-2,3-Dihydroxy-3-methylbutanoate:NADP+ oxidoreductase (isomerizing) | NADP + (2R)-2,3-dihydroxy-3-methylbutanoate <=> H+ + NADPH + (2S)-2-hydroxy-2-methyl-3-oxobutanoate | cytosol | 1.1.1.86 | KQ958143_1_25 | -
(S)-2-Acetolactate pyruvate-lyase (carboxylating) | TPP + (2S)-2-hydroxy-2-methyl-3-oxobutanoate <=> Pyruvate + 2-Hydroxyethyl-ThPP | cytosol | 2.2.1.6 | KQ958143_1_24 or KQ958207_1_21 | -
pyruvate:pyruvate acetaldehydetransferase (decarboxylating) | H+ + 2 Pyruvate => CO2 + ALCTT | cytosol | 2.2.1.6 | KQ958143_1_24 or KQ958207_1_21 | -
2-Acetolactate pyruvate-lyase (carboxylating) | ALCTT + TPP <=> Pyruvate + 2-Hydroxyethyl-ThPP | cytosol | 2.2.1.6 | KQ958143_1_24 or KQ958207_1_21 | -
pyruvate:thiamin diphosphate acetaldehydetransferase (decarboxylating) | H+ + Pyruvate + TPP => CO2 + 2-Hydroxyethyl-ThPP | cytosol | 2.2.1.6 | KQ958143_1_24 or KQ958207_1_21 | -
(S)-2-Aceto-2-hydroxybutanoate pyruvate-lyase (carboxylating) | 2-Hydroxyethyl-ThPP + 2-Oxobutyrate <=> TPP + 2-Aceto-2-hydroxybutanoate | cytosol | 2.2.1.6 | KQ958143_1_24 or KQ958207_1_21 | -
(S)-2-Aceto-2-hydroxybutanoate:NADP+ oxidoreductase (isomerizing) | 2-Aceto-2-hydroxybutanoate <=> (R)-3-Hydroxy-3-methyl-2-oxopentanoate | cytosol | 1.1.1.86 | KQ958143_1_25 | -
(R)-2,3-Dihydroxy-3-methylpentanoate:NADP+ oxidoreductase (isomerizing) | NADP + 2,3-Dihydroxy-3-methylvalerate <=> H+ + NADPH + (R)-3-Hydroxy-3-methyl-2-oxopentanoate | cytosol | 1.1.1.86 | KQ958143_1_25 | -
ketol-acid reductoisomerase (2-Acetolactate) | H+ + NADPH + 2-Aceto-2-hydroxybutanoate <=> NADP + 2,3-Dihydroxy-3-methylvalerate | cytosol | 1.1.1.86 | KQ958143_1_25 | -
(R)-2,3-Dihydroxy-3-methylpentanoate hydro-lyase | 2,3-Dihydroxy-3-methylvalerate => H2O + 3MOP | cytosol | 4.2.1.9 | KQ958143_1_22 or KQ958147_1_24 or KQ958147_1_26 | -
dihydroxy-acid dehydratase (2,3-dihydroxy-3-methylpentanoate) | 2,3-Dihydroxy-3-methylvalerate => H2O + (R)-2-Oxo-3-methylpentanoate | cytosol | 4.2.1.9 | KQ958143_1_22 or KQ958147_1_24 or KQ958147_1_26 | -
pyruvate:2-oxobutanoate acetaldehydetransferase (decarboxylating) | H+ + Pyruvate + 2-Oxobutyrate => CO2 + 2-Aceto-2-hydroxybutanoate | cytosol | 2.2.1.6 | KQ958143_1_24 or KQ958207_1_21 | -
pyruvate:pyruvate acetaldehydetransferase (decarboxylating) | H+ + 2 Pyruvate => CO2 + (2S)-2-hydroxy-2-methyl-3-oxobutanoate | cytosol | 2.2.1.6 | KQ958143_1_24 or KQ958207_1_21 | -
(S)-2-Acetolactate methylmutase | (2S)-2-hydroxy-2-methyl-3-oxobutanoate <=> 2-Oxo-3-hydroxyisovalerate | cytosol | 1.1.1.86 | KQ958143_1_25 | -
(R)-2,3-Dihydroxy-3-methylbutanoate:NADP+ oxidoreductase (isomerizing) | NADP + 2,3-Dihydroxy-isovalerate <=> H+ + NADPH + 2-Oxo-3-hydroxyisovalerate | cytosol | 1.1.1.86 | KQ958143_1_25 | -
2,3-Dihydroxy-3-methylbutanoate:NADP+ oxidoreductase (isomerizing) | H+ + ALCTT + NADPH => NADP + 2,3-Dihydroxy-isovalerate | cytosol | 1.1.1.86 | KQ958143_1_25 | -
2,3-Dihydroxy-3-methylbutanoate hydro-lyase | 2,3-Dihydroxy-isovalerate => H2O + 3-Methyl-2-oxobutanoate | cytosol | 4.2.1.9 | KQ958143_1_22 or KQ958147_1_24 or KQ958147_1_26 | -
(R)-2,3-Dihydroxy-3-methylbutanoate hydro-lyase | (2R)-2,3-dihydroxy-3-methylbutanoate => H2O + 3-Methyl-2-oxobutanoate | cytosol | 4.2.1.9 | KQ958143_1_22 or KQ958147_1_24 or KQ958147_1_26 | -

Genes: KQ958143_1_24, KQ958207_1_21, KQ958143_1_22, KQ958147_1_24, KQ958147_1_26, KQ958143_1_25